# Nitrogen cycle - Methylophaga thalassica
KEGG pathway mtha01310
Organism: Methylophaga thalassica (Prokaryotes > Bacteria > other Gammaproteobacteria > Methylophaga)
The steps and any description are KEGG's general ones. This genome's genes are matched to them by orthology.
Class: Pathway map

Assimilatory nitrate reduction, nitrate => ammonia (module M00531, complete in this genome):
Step 1: Nitrate => Nitrite. Nitrite + Acceptor + H2O <=> Nitrate + Reduced acceptor (R00798, EC 1.7.99.-). Catalysed by assimilatory nitrate reductase catalytic subunit: VSX76_12170.
Step 2: Nitrite => Ammonia. Ammonia + 3 NAD+ + 2 H2O <=> Nitrite + 3 NADH + 3 H+ (R00787, EC 1.7.1.4). Catalysed by nitrite reductase [NAD(P)H] small subunit: nirD (VSX76_12175); nitrite reductase [NAD(P)H] large subunit: nirB (VSX76_12180). Alternatively: Ammonia + 3 NADP+ + 2 H2O <=> Nitrite + 3 NADPH + 3 H+ (R00789, EC 1.7.1.4). Catalysed by nitrite reductase [NAD(P)H] small subunit: nirD; nitrite reductase [NAD(P)H] large subunit: nirB.

Further reactions:
* Nitric oxide => Nitrous oxide. 2 Nitric oxide + 2 Ferrocytochrome c + 2 H+ <=> Nitrous oxide + 2 Ferricytochrome c + H2O (R00294, EC 1.7.2.5). Catalysed by nitric oxide reductase subunit B: VSX76_07250.

Modules complete in this genome:
* Assimilatory nitrate reduction, nitrate => ammonia (M00531)
